Organism: Lawsonia intracellularis PHE/MN1-00
Category: Metabolite Pathway / Metabolic
Propagated by homology from SMP0653536

## Summary
The metabolism of 1-Acyl-sn-glycero-3-phosphoethanolamine compounds represents a tightly coordinated sequence of biosynthetic and degradative processes that connect lipid metabolism with central carbon pathways such as glycolysis. The pathway typically begins with the formation of glycerol 3-phosphate, generated through the NADPH-dependent reduction of dihydroxyacetone phosphate (DHAP) by glycerol-3-phosphate dehydrogenase, linking the lipid pathway to glycolytic intermediates. This glycerol 3-phosphate then serves as a foundational scaffold for phospholipid biosynthesis. In the first acylation step, glycerol-3-phosphate acyltransferase transfers an acyl group from a corresponding acyl-CoA (such as lauroyl-, myristoyl-, or palmitoyl-CoA) to the sn-1 position, producing a lysophosphatidic acid (LysoPA) species. A second acyl chain, typically unsaturated, is added at the sn-2 position by 1-acylglycerol-3-phosphate O-acyltransferase, forming a fully acylated phosphatidic acid (PA). This PA is then activated by CDP-diglyceride synthetase using cytidine triphosphate (CTP) to yield CDP-diacylglycerol (CDP-DG), a key intermediate in the biosynthesis of phospholipids. Through the action of phosphatidylserine synthase, L-serine is incorporated to form phosphatidylserine (PS), which is subsequently decarboxylated by phosphatidylserine decarboxylase to produce phosphatidylethanolamine (PE). This PE can then undergo N-acylation of its ethanolamine headgroup, catalyzed by phospholipase A1, which transfers an additional acyl group (often saturated) from an acyl-CoA to form 1-Acyl-sn-glycero-3-phosphoethanolamine (N-acyl-PE). At this point, the N-acyl-PE molecule may function as a membrane-associated signaling or structural lipid. However, it can also be routed back into central metabolism. Glycerophosphoryl diester phosphodiesterase hydrolyzes the compound to yield 1-acyl-sn-glycerol 3-phosphate, ethanolamine, and a proton. The liberated ethanolamine is further catabolized by ethanolamine ammonia-lyase, which converts it into acetaldehyde and ammonia. Acetaldehyde is then oxidized by acetaldehyde dehydrogenase in the presence of NAD⁺ and Coenzyme A to form acetyl-CoA, a core metabolic intermediate that feeds directly into the TCA cycle or glycolysis via the acetyl-CoA.

Pathway: 2-Acyl-sn-glycero-3-phosphoglycerol (N-C16:0) metabolism (SMP0710828)